One subsystem of iSynCJ816-mmc12 (knicos/GEM-VIS), a genome-scale metabolic model of Synechocystis sp. PCC 6803: 13 reactions and 12 genes.

- (S)-2,5-Diaminopentanoate + Carbamoyl phosphate <-> L-Citrulline + H+ + Orthophosphate in the cytosol. ornithine carbamoyltransferase (EC 2.1.3.3), encoded by sll0902.
- N6-(L-1,3-Dicarboxypropyl)-L-lysine + H2O + NAD+ <-> 2-Oxoglutarate + H+ + L-Lysine + NADH in the cytosol. saccharopine dehydrogenase (NAD) (EC 1.5.1.7), encoded by slr0049.
- LL-2,6-Diaminoheptanedioate + 2-Oxoglutarate -> L-Glutamate + H+ + H2O + 2,3,4,5-Tetrahydrodipicolinate in the cytosol. LL-diaminopimelate aminotransferase (EC 2.6.1.83), encoded by sll0480.
- 2-Oxoglutarate + N-Succinyl-LL-2,6-diaminoheptanedioate <-> L-Glutamate + N-Succinyl-2-L-amino-6-oxoheptanedioate in the cytosol. succinyldiaminopimelate transaminase (EC 2.6.1.17), encoded by (sll0006) or (sll0938).
- H2O + Succinyl-CoA + 2,3,4,5-Tetrahydrodipicolinate -> CoA + N-Succinyl-2-L-amino-6-oxoheptanedioate in the cytosol. tetrahydrodipicolinate succinylase (EC 2.3.1.117), no gene assigned.
- H+ + L-Lysine -> Cadaverine + CO2 in the cytosol. lysine decarboxylase (EC 4.1.1.18), encoded by sll1683.
- ATP + L-Lysine + tRNA(Lys) -> AMP + L-Lysyl-tRNA + Diphosphate in the cytosol. Lysyl-tRNA synthetase (EC 6.1.1.6), encoded by slr1550.
- L-Homoserine + NAD+ <-> L-Aspartate 4-semialdehyde + H+ + NADH in the cytosol. homoserine dehydrogenase (NADH) (EC 1.1.1.3), encoded by sll0455.
- L-Aspartate 4-semialdehyde + Pyruvate -> L-2,3-Dihydrodipicolinate + H+ + 2 H2O in the cytosol. dihydrodipicolinate synthase (EC 4.2.1.52), encoded by slr0550.
- L-2,3-Dihydrodipicolinate + H+ + NADPH -> NADP+ + 2,3,4,5-Tetrahydrodipicolinate in the cytosol. dihydrodipicolinate reductase (NADPH) (EC 1.3.1.26), encoded by sll1058.
- H2O + N-Succinyl-LL-2,6-diaminoheptanedioate -> LL-2,6-Diaminoheptanedioate + Succinate in the cytosol. succinyl-diaminopimelate desuccinylase (EC 3.5.1.18), no gene assigned.
- LL-2,6-Diaminoheptanedioate <-> meso-2,6-Diaminoheptanedioate in the cytosol. diaminopimelate epimerase (EC 5.1.1.7), encoded by slr1665.
- meso-2,6-Diaminoheptanedioate + H+ -> CO2 + L-Lysine in the cytosol. diaminopimelate decarboxylase (EC 4.1.1.20), encoded by sll0504.

Genes: sll0902, slr0550, sll1058, sll0480, slr1665, sll0504, sll1683, slr1550, slr0049, sll0455, sll0006, sll0938

Subsystem: Lysine metabolism